Transport [erm, mm] in Saccharomyces cerevisiae S288C
Subsystem of Model Exported from COBRA Toolbox (hongzhonglu/yeast_GEM_multi_omics_analysis), a genome-scale metabolic model of Saccharomyces cerevisiae S288C. It holds 30 reactions.

reaction | equation | compartment | EC | gene rule | PMID
r_3759: phosphatidate (1-16:0, 2-16:1) transport, ER membrane-mitochondrial membrane | phosphatidate (1-16:0, 2-16:1) (s_2954) <=> phosphatidate (1-16:0, 2-16:1) (s_3092) | cytoplasm | - | - | -
r_3760: phosphatidate (1-16:1, 2-16:1) transport, ER membrane-mitochondrial membrane | phosphatidate (1-16:1, 2-16:1) (s_2956) <=> phosphatidate (1-16:1, 2-16:1) (s_3097) | cytoplasm | - | - | -
r_3761: phosphatidate (1-18:0, 2-16:1) transport, ER membrane-mitochondrial membrane | phosphatidate (1-18:0, 2-16:1) (s_2958) <=> phosphatidate (1-18:0, 2-16:1) (s_3099) | cytoplasm | - | - | -
r_3762: phosphatidate (1-18:1, 2-16:1) transport, ER membrane-mitochondrial membrane | phosphatidate (1-18:1, 2-16:1) (s_2960) <=> phosphatidate (1-18:1, 2-16:1) (s_3101) | cytoplasm | - | - | -
r_3763: phosphatidate (1-16:0, 2-18:1) transport, ER membrane-mitochondrial membrane | phosphatidate (1-16:0, 2-18:1) (s_2955) <=> phosphatidate (1-16:0, 2-18:1) (s_3103) | cytoplasm | - | - | -
r_3764: phosphatidate (1-16:1, 2-18:1) transport, ER membrane-mitochondrial membrane | phosphatidate (1-16:1, 2-18:1) (s_2957) <=> phosphatidate (1-16:1, 2-18:1) (s_3105) | cytoplasm | - | - | -
r_3765: phosphatidyl-L-serine (1-16:0, 2-16:1) transport, ER membrane-mitochondrial membrane | phosphatidyl-L-serine (1-16:0, 2-16:1) (s_3109) <=> phosphatidyl-L-serine (1-16:0, 2-16:1) (s_3128) | cytoplasm | - | - | -
r_3766: phosphatidyl-L-serine (1-16:1, 2-16:1) transport, ER membrane-mitochondrial membrane | phosphatidyl-L-serine (1-16:1, 2-16:1) (s_3110) <=> phosphatidyl-L-serine (1-16:1, 2-16:1) (s_3131) | cytoplasm | - | - | -
r_3767: phosphatidyl-L-serine (1-18:0, 2-16:1) transport, ER membrane-mitochondrial membrane | phosphatidyl-L-serine (1-18:0, 2-16:1) (s_3111) <=> phosphatidyl-L-serine (1-18:0, 2-16:1) (s_3133) | cytoplasm | - | - | -
r_3768: phosphatidyl-L-serine (1-18:1, 2-16:1) transport, ER membrane-mitochondrial membrane | phosphatidyl-L-serine (1-18:1, 2-16:1) (s_3112) <=> phosphatidyl-L-serine (1-18:1, 2-16:1) (s_3135) | cytoplasm | - | - | -
r_3769: phosphatidyl-L-serine (1-16:0, 2-18:1) transport, ER membrane-mitochondrial membrane | phosphatidyl-L-serine (1-16:0, 2-18:1) (s_3113) <=> phosphatidyl-L-serine (1-16:0, 2-18:1) (s_3137) | cytoplasm | - | - | -
r_3770: phosphatidyl-L-serine (1-16:1, 2-18:1) transport, ER membrane-mitochondrial membrane | phosphatidyl-L-serine (1-16:1, 2-18:1) (s_3114) <=> phosphatidyl-L-serine (1-16:1, 2-18:1) (s_3139) | cytoplasm | - | - | -
r_3771: phosphatidyl-L-serine (1-18:0, 2-18:1) transport, ER membrane-mitochondrial membrane | phosphatidyl-L-serine (1-18:0, 2-18:1) (s_3115) <=> phosphatidyl-L-serine (1-18:0, 2-18:1) (s_3141) | cytoplasm | - | - | -
r_3772: phosphatidyl-L-serine (1-18:1, 2-18:1) transport, ER membrane-mitochondrial membrane | phosphatidyl-L-serine (1-18:1, 2-18:1) (s_3116) <=> phosphatidyl-L-serine (1-18:1, 2-18:1) (s_3143) | cytoplasm | - | - | -
r_3773: phosphatidylethanolamine (1-16:0, 2-16:1) transport, mitochondrial membrane-ER membrane | phosphatidylethanolamine (1-16:0, 2-16:1) (s_3130) <=> phosphatidylethanolamine (1-16:0, 2-16:1) (s_3181) | cytoplasm | - | - | -
r_3774: phosphatidylethanolamine (1-16:1, 2-16:1) transport, mitochondrial membrane-ER membrane | phosphatidylethanolamine (1-16:1, 2-16:1) (s_3132) <=> phosphatidylethanolamine (1-16:1, 2-16:1) (s_3185) | cytoplasm | - | - | -
r_3775: phosphatidylethanolamine (1-18:0, 2-16:1) transport, mitochondrial membrane-ER membrane | phosphatidylethanolamine (1-18:0, 2-16:1) (s_3134) <=> phosphatidylethanolamine (1-18:0, 2-16:1) (s_3187) | cytoplasm | - | - | -
r_3776: phosphatidylethanolamine (1-18:1, 2-16:1) transport, mitochondrial membrane-ER membrane | phosphatidylethanolamine (1-18:1, 2-16:1) (s_3136) <=> phosphatidylethanolamine (1-18:1, 2-16:1) (s_3189) | cytoplasm | - | - | -
r_3777: phosphatidylethanolamine (1-16:0, 2-18:1) transport, mitochondrial membrane-ER membrane | phosphatidylethanolamine (1-16:0, 2-18:1) (s_3138) <=> phosphatidylethanolamine (1-16:0, 2-18:1) (s_3191) | cytoplasm | - | - | -
r_3778: phosphatidylethanolamine (1-16:1, 2-18:1) transport, mitochondrial membrane-ER membrane | phosphatidylethanolamine (1-16:1, 2-18:1) (s_3140) <=> phosphatidylethanolamine (1-16:1, 2-18:1) (s_3193) | cytoplasm | - | - | -
r_3779: phosphatidylethanolamine (1-18:0, 2-18:1) transport, mitochondrial membrane-ER membrane | phosphatidylethanolamine (1-18:0, 2-18:1) (s_3142) <=> phosphatidylethanolamine (1-18:0, 2-18:1) (s_3195) | cytoplasm | - | - | -
r_3780: phosphatidylethanolamine (1-18:1, 2-18:1) transport, mitochondrial membrane-ER membrane | phosphatidylethanolamine (1-18:1, 2-18:1) (s_3144) <=> phosphatidylethanolamine (1-18:1, 2-18:1) (s_3197) | cytoplasm | - | - | -
r_3781: phosphatidylcholine (1-16:0, 2-16:1) transport, ER membrane-mitochondrial membrane | phosphatidylcholine (1-16:0, 2-16:1) (s_3207) <=> phosphatidylcholine (1-16:0, 2-16:1) (s_3296) | cytoplasm | - | - | -
r_3782: phosphatidylcholine (1-16:1, 2-16:1) transport, ER membrane-mitochondrial membrane | phosphatidylcholine (1-16:1, 2-16:1) (s_3208) <=> phosphatidylcholine (1-16:1, 2-16:1) (s_3298) | cytoplasm | - | - | -
r_3783: phosphatidylcholine (1-18:0, 2-16:1) transport, ER membrane-mitochondrial membrane | phosphatidylcholine (1-18:0, 2-16:1) (s_3209) <=> phosphatidylcholine (1-18:0, 2-16:1) (s_3300) | cytoplasm | - | - | -
r_3784: phosphatidylcholine (1-18:1, 2-16:1) transport, ER membrane-mitochondrial membrane | phosphatidylcholine (1-18:1, 2-16:1) (s_3210) <=> phosphatidylcholine (1-18:1, 2-16:1) (s_3302) | cytoplasm | - | - | -
r_3785: phosphatidylcholine (1-16:0, 2-18:1) transport, ER membrane-mitochondrial membrane | phosphatidylcholine (1-16:0, 2-18:1) (s_3211) <=> phosphatidylcholine (1-16:0, 2-18:1) (s_3304) | cytoplasm | - | - | -
r_3786: phosphatidylcholine (1-16:1, 2-18:1) transport, ER membrane-mitochondrial membrane | phosphatidylcholine (1-16:1, 2-18:1) (s_3212) <=> phosphatidylcholine (1-16:1, 2-18:1) (s_3305) | cytoplasm | - | - | -
r_3787: phosphatidylcholine (1-18:0, 2-18:1) transport, ER membrane-mitochondrial membrane | phosphatidylcholine (1-18:0, 2-18:1) (s_3213) <=> phosphatidylcholine (1-18:0, 2-18:1) (s_3306) | cytoplasm | - | - | -
r_3788: phosphatidylcholine (1-18:1, 2-18:1) transport, ER membrane-mitochondrial membrane | phosphatidylcholine (1-18:1, 2-18:1) (s_3214) <=> phosphatidylcholine (1-18:1, 2-18:1) (s_3307) | cytoplasm | - | - | -